A KEGG organism pathway
Organism: Corynebacterium diphtheriae PW8 (Prokaryotes > Bacteria > Actinomycetota > Corynebacterium)
The steps and any description are KEGG's general ones. This genome's genes are matched to them by orthology.

[Reaction sequence 1]
Step 1: Acetyl-[acyl-carrier protein] + Malonyl-[acyl-carrier protein] => Acetoacetyl-[acp]. Acetyl-[acyl-carrier protein] + Malonyl-[acyl-carrier protein] <=> Acetoacetyl-[acp] + CO2 + Acyl-carrier protein (R04355, EC 2.3.1.-). Catalysed by fatty acid synthase, bacteria type: fas (CDPW8_1818).
Step 2: Acetoacetyl-[acp] => (3R)-3-Hydroxybutanoyl-[acyl-carrier protein]. (3R)-3-Hydroxybutanoyl-[acyl-carrier protein] + NADP+ <=> Acetoacetyl-[acp] + NADPH + H+ (R04533, EC 2.3.1.-). Catalysed by fatty acid synthase, bacteria type: fas.
Step 3: (3R)-3-Hydroxybutanoyl-[acyl-carrier protein] => But-2-enoyl-[acyl-carrier protein]. (3R)-3-Hydroxybutanoyl-[acyl-carrier protein] <=> But-2-enoyl-[acyl-carrier protein] + H2O (R04428, EC 2.3.1.-). Catalysed by fatty acid synthase, bacteria type: fas.
Step 4: But-2-enoyl-[acyl-carrier protein] => Butyryl-[acp]. Butyryl-[acp] + NAD+ <=> But-2-enoyl-[acyl-carrier protein] + NADH + H+ (R04429, EC 2.3.1.-). Catalysed by fatty acid synthase, bacteria type: fas.
Step 5: Butyryl-[acp] + Malonyl-[acyl-carrier protein] => 3-Oxohexanoyl-[acp]. Butyryl-[acp] + Malonyl-[acyl-carrier protein] <=> 3-Oxohexanoyl-[acp] + CO2 + Acyl-carrier protein (R04952, EC 2.3.1.-). Catalysed by fatty acid synthase, bacteria type: fas.
Step 6: 3-Oxohexanoyl-[acp] => (3R)-3-Hydroxyhexanoyl-[acyl-carrier protein]. (3R)-3-Hydroxyhexanoyl-[acyl-carrier protein] + NADP+ <=> 3-Oxohexanoyl-[acp] + NADPH + H+ (R04953, EC 2.3.1.-). Catalysed by fatty acid synthase, bacteria type: fas.
Step 7: (3R)-3-Hydroxyhexanoyl-[acyl-carrier protein] => trans-Hex-2-enoyl-[acp]. (3R)-3-Hydroxyhexanoyl-[acyl-carrier protein] <=> trans-Hex-2-enoyl-[acp] + H2O (R04954, EC 2.3.1.-). Catalysed by fatty acid synthase, bacteria type: fas.
Step 8: trans-Hex-2-enoyl-[acp] => Hexanoyl-[acp]. Hexanoyl-[acp] + NAD+ <=> trans-Hex-2-enoyl-[acp] + NADH + H+ (R04955, EC 2.3.1.-). Catalysed by fatty acid synthase, bacteria type: fas.
Step 9: Hexanoyl-[acp] + Malonyl-[acyl-carrier protein] => 3-Oxooctanoyl-[acp]. Hexanoyl-[acp] + Malonyl-[acyl-carrier protein] <=> 3-Oxooctanoyl-[acp] + CO2 + Acyl-carrier protein (R04957, EC 2.3.1.-). Catalysed by fatty acid synthase, bacteria type: fas.
Step 10: 3-Oxooctanoyl-[acp] => (3R)-3-Hydroxyoctanoyl-[acyl-carrier protein]. (3R)-3-Hydroxyoctanoyl-[acyl-carrier protein] + NADP+ <=> 3-Oxooctanoyl-[acp] + NADPH + H+ (R04536, EC 2.3.1.-). Catalysed by fatty acid synthase, bacteria type: fas.
Step 11: (3R)-3-Hydroxyoctanoyl-[acyl-carrier protein] => trans-Oct-2-enoyl-[acp]. (3R)-3-Hydroxyoctanoyl-[acyl-carrier protein] <=> trans-Oct-2-enoyl-[acp] + H2O (R04537, EC 2.3.1.-). Catalysed by fatty acid synthase, bacteria type: fas.
Step 12: trans-Oct-2-enoyl-[acp] => Octanoyl-[acp]. Octanoyl-[acp] + NAD+ <=> trans-Oct-2-enoyl-[acp] + NADH + H+ (R04958, EC 2.3.1.-). Catalysed by fatty acid synthase, bacteria type: fas.
Step 13: Octanoyl-[acp] + Malonyl-[acyl-carrier protein] => 3-Oxodecanoyl-[acp]. Octanoyl-[acp] + Malonyl-[acyl-carrier protein] <=> 3-Oxodecanoyl-[acp] + CO2 + Acyl-carrier protein (R04960, EC 2.3.1.-). Catalysed by fatty acid synthase, bacteria type: fas.
Step 14: 3-Oxodecanoyl-[acp] => (3R)-3-Hydroxydecanoyl-[acyl-carrier protein]. (3R)-3-Hydroxydecanoyl-[acyl-carrier protein] + NADP+ <=> 3-Oxodecanoyl-[acp] + NADPH (R04534, EC 2.3.1.-). Catalysed by fatty acid synthase, bacteria type: fas.
Step 15: (3R)-3-Hydroxydecanoyl-[acyl-carrier protein] => trans-Dec-2-enoyl-[acp]. (3R)-3-Hydroxydecanoyl-[acyl-carrier protein] <=> trans-Dec-2-enoyl-[acp] + H2O (R04535, EC 2.3.1.-). Catalysed by fatty acid synthase, bacteria type: fas.
Step 16: trans-Dec-2-enoyl-[acp] => Decanoyl-[acp]. Decanoyl-[acp] + NAD+ <=> trans-Dec-2-enoyl-[acp] + NADH + H+ (R04961, EC 2.3.1.-). Catalysed by fatty acid synthase, bacteria type: fas.
Step 17: Decanoyl-[acp] + Malonyl-[acyl-carrier protein] => 3-Oxododecanoyl-[acp]. Decanoyl-[acp] + Malonyl-[acyl-carrier protein] <=> 3-Oxododecanoyl-[acp] + CO2 + Acyl-carrier protein (R04963, EC 2.3.1.-). Catalysed by fatty acid synthase, bacteria type: fas.
Step 18: 3-Oxododecanoyl-[acp] => (3R)-3-Hydroxydodecanoyl-[acyl-carrier protein]. (3R)-3-Hydroxydodecanoyl-[acyl-carrier protein] + NADP+ <=> 3-Oxododecanoyl-[acp] + NADPH + H+ (R04964, EC 2.3.1.-). Catalysed by fatty acid synthase, bacteria type: fas.
Step 19: (3R)-3-Hydroxydodecanoyl-[acyl-carrier protein] => trans-Dodec-2-enoyl-[acp]. (3R)-3-Hydroxydodecanoyl-[acyl-carrier protein] <=> trans-Dodec-2-enoyl-[acp] + H2O (R04965, EC 2.3.1.-). Catalysed by fatty acid synthase, bacteria type: fas.
Step 20: trans-Dodec-2-enoyl-[acp] => Dodecanoyl-[acyl-carrier protein]. Dodecanoyl-[acyl-carrier protein] + NAD+ <=> trans-Dodec-2-enoyl-[acp] + NADH + H+ (R04724, EC 2.3.1.-). Catalysed by fatty acid synthase, bacteria type: fas.
Step 21: Dodecanoyl-[acyl-carrier protein] + Malonyl-[acyl-carrier protein] => 3-Oxotetradecanoyl-[acp]. Dodecanoyl-[acyl-carrier protein] + Malonyl-[acyl-carrier protein] <=> 3-Oxotetradecanoyl-[acp] + CO2 + Acyl-carrier protein (R04726, EC 2.3.1.-). Catalysed by fatty acid synthase, bacteria type: fas.
Step 22: 3-Oxotetradecanoyl-[acp] => (3R)-3-Hydroxytetradecanoyl-[acyl-carrier protein]. (3R)-3-Hydroxytetradecanoyl-[acyl-carrier protein] + NADP+ <=> 3-Oxotetradecanoyl-[acp] + NADPH + H+ (R04566, EC 2.3.1.-). Catalysed by fatty acid synthase, bacteria type: fas.
Step 23: (3R)-3-Hydroxytetradecanoyl-[acyl-carrier protein] => trans-Tetradec-2-enoyl-[acp]. (3R)-3-Hydroxytetradecanoyl-[acyl-carrier protein] <=> trans-Tetradec-2-enoyl-[acp] + H2O (R04568, EC 2.3.1.-). Catalysed by fatty acid synthase, bacteria type: fas.
Step 24: trans-Tetradec-2-enoyl-[acp] => Tetradecanoyl-[acp]. Tetradecanoyl-[acp] + NAD+ <=> trans-Tetradec-2-enoyl-[acp] + NADH + H+ (R04966, EC 2.3.1.-). Catalysed by fatty acid synthase, bacteria type: fas.
Step 25: Tetradecanoyl-[acp] + Malonyl-[acyl-carrier protein] => 3-Oxohexadecanoyl-[acp]. Tetradecanoyl-[acp] + Malonyl-[acyl-carrier protein] <=> 3-Oxohexadecanoyl-[acp] + CO2 + Acyl-carrier protein (R04968, EC 2.3.1.-). Catalysed by fatty acid synthase, bacteria type: fas.
Step 26: 3-Oxohexadecanoyl-[acp] => (3R)-3-Hydroxypalmitoyl-[acyl-carrier protein]. (3R)-3-Hydroxypalmitoyl-[acyl-carrier protein] + NADP+ <=> 3-Oxohexadecanoyl-[acp] + NADPH + H+ (R04543, EC 2.3.1.-). Catalysed by fatty acid synthase, bacteria type: fas.
Step 27: (3R)-3-Hydroxypalmitoyl-[acyl-carrier protein] => trans-Hexadec-2-enoyl-[acp]. (3R)-3-Hydroxypalmitoyl-[acyl-carrier protein] <=> trans-Hexadec-2-enoyl-[acp] + H2O (R04544, EC 2.3.1.-). Catalysed by fatty acid synthase, bacteria type: fas.
Step 28: trans-Hexadec-2-enoyl-[acp] => Hexadecanoyl-[acp]. Hexadecanoyl-[acp] + NAD+ <=> trans-Hexadec-2-enoyl-[acp] + NADH + H+ (R04969, EC 2.3.1.-). Catalysed by fatty acid synthase, bacteria type: fas.

[Reaction sequence 2]
Step 1: Acetyl-CoA => Malonyl-CoA. ATP + Acetyl-CoA + HCO3- <=> ADP + Orthophosphate + Malonyl-CoA (R00742, EC 6.4.1.2). Catalysed by acetyl-CoA/propionyl-CoA/long-chain acyl-CoA carboxylase, biotin carboxylase, biotin carboxyl carrier protein: accBC (CDPW8_0649).
Step 2: Malonyl-CoA => Malonyl-[acyl-carrier protein]. Malonyl-CoA + Acyl-carrier protein <=> CoA + Malonyl-[acyl-carrier protein] (R01626, EC 2.3.1.-). Catalysed by fatty acid synthase, bacteria type: fas.
Step 3: From the substrate of step 1: Acetyl-CoA => Acetyl-[acyl-carrier protein]. Acetyl-CoA + Acyl-carrier protein <=> CoA + Acetyl-[acyl-carrier protein] (R01624, EC 2.3.1.-). Catalysed by fatty acid synthase, bacteria type: fas.
Step 4: Acetyl-[acyl-carrier protein] + Malonyl-[acyl-carrier protein] => Acetoacetyl-[acp]. Reaction R04355 (fas), as in step 1 of reaction sequence 1.

[Further reactions]
- Hexadecanoic acid => Palmitoyl-CoA. ATP + Hexadecanoic acid + CoA <=> AMP + Palmitoyl-CoA + Diphosphate (R01280, EC 6.2.1.3). Catalysed by long-chain-fatty-acid---CoA ligase: fadD6 (CDPW8_0386), fadD7 (CDPW8_0387), fadD2 (CDPW8_1717).
- Hexadecanoyl-[acp] => 3-Oxostearoyl-[acp]. Hexadecanoyl-[acp] + Malonyl-[acyl-carrier protein] <=> 3-Oxostearoyl-[acp] + Acyl-carrier protein + CO2 (R07762, EC 2.3.1.-). Catalysed by fatty acid synthase, bacteria type: fas.
- 3-Oxostearoyl-[acp] => (3R)-3-Hydroxyoctadecanoyl-[acyl-carrier protein]. 3-Oxostearoyl-[acp] + NADPH + H+ <=> (3R)-3-Hydroxyoctadecanoyl-[acyl-carrier protein] + NADP+ (R07763, EC 2.3.1.-). Catalysed by fatty acid synthase, bacteria type: fas.
- (3R)-3-Hydroxyoctadecanoyl-[acyl-carrier protein] => (2E)-Octadecenoyl-[acp]. (3R)-3-Hydroxyoctadecanoyl-[acyl-carrier protein] <=> (2E)-Octadecenoyl-[acp] + H2O (R07764, EC 2.3.1.-). Catalysed by fatty acid synthase, bacteria type: fas.
- (2E)-Octadecenoyl-[acp] => Octadecanoyl-[acyl-carrier protein]. (2E)-Octadecenoyl-[acp] + NADH + H+ <=> Octadecanoyl-[acyl-carrier protein] + NAD+ (R07765, EC 2.3.1.-). Catalysed by fatty acid synthase, bacteria type: fas.
- Hexadecanoyl-[acp] => Palmitoyl-CoA. Hexadecanoyl-[acp] + CoA <=> Palmitoyl-CoA + Acyl-carrier protein (R10700, EC 2.3.1.-). Catalysed by fatty acid synthase, bacteria type: fas.
- Links Stearoyl-CoA and Oleoyl-CoA. Stearoyl-CoA + NADPH + H+ + Oxygen <=> Oleoyl-CoA + NADP+ + 2 H2O (R12048, EC 1.14.19.-). Catalysed by NADPH-dependent stearoyl-CoA 9-desaturase: CDPW8_0706; stearoyl-CoA 9-desaturase NADPH oxidoreductase: CDPW8_0705.

This pathway is Fatty acid metabolism - Corynebacterium diphtheriae PW8.
KEGG pathway cdw01212
Class: Pathway map

[Modules complete in this genome]
- beta-Oxidation, acyl-CoA synthesis (M00086)
- Fatty acid biosynthesis, elongation (M00083)
